AGORA2 Staphylococcus aureus subsp aureus Mu3: Lysine metabolism
Organism: Staphylococcus aureus subsp aureus Mu3
8 reactions and 8 genes.

1. 4-hydroxy-tetrahydrodipicolinate synthase
   L-Aspartate 4-semialdehyde + Pyruvate ⇌ 4-hydroxy-tetrahydrodipicolinate + H2O + H+  (cytosol)
   Genes: 418127.6.1414.peg

2. 4-hydroxy-tetrahydrodipicolinate reductase
   4-hydroxy-tetrahydrodipicolinate + H+ + NADH ⇌ H2O + NAD+ + 2,3,4,5-Tetrahydrodipicolinate  (cytosol)
   Genes: 418127.6.1415.peg

3. L,L-diaminopimelate aminotransferase (irreversible)
   L-glutamate + H2O + H+ + 2,3,4,5-Tetrahydrodipicolinate → LL-2,6-Diaminoheptanedioate + 2-Oxoglutarate  (cytosol)
   Genes: 418127.6.1416.peg

4. diaminopimelate epimerase, EC 5.1.1.7
   LL-2,6-Diaminoheptanedioate ⇌ meso-2,6-Diaminoheptanedioate  (cytosol)
   Genes: SAHV_RS07400

5. diaminopimelate decarboxylase, EC 4.1.1.20
   meso-2,6-Diaminoheptanedioate + H+ → CO2 + L-lysine  (cytosol)
   Genes: 418127.6.1714_21.peg

6. lysine decarboxylase, EC 4.1.1.18
   H+ + L-lysine → 1,5-Diaminopentane + CO2  (cytosol)
   Genes: SAHV_RS02500

7. Acetyl-L,L-diaminopimelate aminotransferase, EC 2.6.1.-
   2-Oxoglutarate + N6-Acetyl-LL-2,6-diaminoheptanedioate ⇌ N Acetyl L 2 amino 6 oxopimelate + L-glutamate  (cytosol)
   Genes: 418127.6.1417.peg

8. N-acetyl-L,L-diaminopimelate deacetylase irreversible
   H2O + N6-Acetyl-LL-2,6-diaminoheptanedioate → LL-2,6-Diaminoheptanedioate + Acetate  (cytosol)
   Genes: 418127.6.1418_18.peg

Genes: 418127.6.1416.peg, 418127.6.1415.peg, 418127.6.1414.peg, 418127.6.1417.peg, 418127.6.1418_18.peg, 418127.6.1714_21.peg, SAHV_RS07400, SAHV_RS02500